Gut microbiome atlas model msp_1820: Tryptophan metabolism
Organism: Clostridium sp. CL-2 (metagenomic species pangenome msp_1820)
10 reactions.
The model file names no subsystems; reactions are grouped by the subsystem or pathway that their identifiers have in BiGG, VMH, KEGG or MetaCyc, so a group may be only a fragment of its pathway.

- H2O + Formylanthranilate ⇌ Formate + H+ + Anthranilate in the cytosol. N-Formylanthranilate amidohydrolase (EC 3.5.1.9), no gene assigned.
- H2O + N-Formylkynurenine ⇌ Formate + H+ + L-Kynurenine in the cytosol. N-Formyl-L-kynurenine amidohydrolase (EC 3.5.1.9), no gene assigned.
- H2O + 5-Hydroxy-N-formylkynurenine ⇌ Formate + H+ + 5-Hydroxykynurenine in the cytosol. Aryl-formylamine amidohydrolase (EC 3.5.1.9), no gene assigned.
- H2O + O2 + Tryptamine → NH3 + H2O2 + Indoleacetaldehyde in the cytosol. Tryptamine:oxygen oxidoreductase(deaminating)(flavin-containing) (EC 1.4.3.4, 1.4.3.6, 1.4.3.22), no gene assigned.
- H2O + NAD + Indoleacetaldehyde → NADH + 2 H+ + Indoleacetate in the cytosol. Indole-3-acetaldehyde:NAD+ oxidoreductase (EC 1.2.1.3), no gene assigned.
- H2O + O2 + Serotonin → NH3 + H2O2 + 5-Hydroxyindoleacetaldehyde in the cytosol. 5-Hydroxytryptamine:oxygen (EC 1.4.3.4), no gene assigned.
- H2O + NAD + 5-Hydroxyindoleacetaldehyde → NADH + 2 H+ + 5-Hydroxyindoleacetate in the cytosol. 5-Hydroxyindoleacetaldehyde:NAD+ oxidoreductase (EC 1.2.1.3), no gene assigned.
- O2 + 3-Hydroxykynurenamine → NH3 + H2O2 + Quinoline-4,8-diol in the cytosol. 3-Hydroxykynurenamine:oxygen (EC 1.4.3.4), no gene assigned.
- O2 + 5-Hydroxykynurenamine → NH3 + H2O2 + Quinoline-4,6-diol in the cytosol. 5-Hydroxykynurenamine:oxygen (EC 1.4.3.4), no gene assigned.
- 4 O2 + 2 3-Hydroxyanthranilate → 2 H2O2 + 2 O2- + Cinnavalininate in the cytosol. Hydorogen-peroxide:hydrogen-peroxide oxidoreductase (EC 1.11.1.6), no gene assigned.